Path2Models BMID000000141230: Ascorbate and aldarate metabolism
Organism: Spirosoma linguale (strain ATCC 33905 / DSM 74 / LMG 10896)
9 reactions and 15 genes.
The model assigns no subsystems; reactions are grouped by the KEGG pathway of their KEGG reaction, so a group may be only a fragment of its pathway. Arrows are two-way because the pipeline did not curate directions.

1. L-ribulose-5-phosphate 4-epimerase (MNXR4588_i), EC 5.1.3.4
   D-xylulose 5-phosphate(2-) <=> L-ribulose 5-phosphate(2-)  (intracellular)
   Genes: Slin_1236 or MetaCyc_GHKB_1241_MONOMER

2. ATP:D-glucuronate 1-phosphotransferase (MNXR5911_i), EC 2.7.1.43
   H(+) + 1-phosphonato-alpha-D-glucuronate(3-) + ADP <=> D-glucopyranuronate + ATP  (intracellular)
   Genes: Slin_4183

3. myo-Inositol:oxygen oxidoreductase (MNXR3107_i), EC 1.13.99.1
   H(+) + H2O + D-glucopyranuronate <=> myo-inositol + dioxygen  (intracellular)
   Genes: Slin_5242

4. 2,5-dioxopentanoate:NADP+ 5-oxidoreductase (MNXR5727_i), EC 1.2.1.-, 1.2.1.26, 1.2.1.3
   H2O + NADP(+) + 2,5-dioxopentanoate <=> 2 H(+) + 2-oxoglutarate + NADPH  (intracellular)
   Genes: Slin_1742 or Slin_2333 or Slin_3069

5. D-Glucarate hydro-lyase (MNXR2675_i), EC 4.2.1.40
   H2O + 5-dehydro-4-deoxy-D-glucarate(2-) <=> D-glucarate  (intracellular)
   Genes: Slin_1068

6. D-glucarate hydro-lyase (MNXR17798_i), EC 4.2.1.40
   H2O + 2-dehydro-3-deoxy-D-glucarate(2-) <=> D-glucarate  (intracellular)
   Genes: Slin_1068

7. D-Glucuronolactone:NAD+ oxidoreductase (MNXR31570_i), EC 1.2.1.3
   3 H(+) + NADH(2-) + D-glucarate <=> D-glucurono-6,3-lactone + 2 H2O + NAD(+)  (intracellular)
   Genes: Slin_1742 or Slin_2333 or Slin_3069

8. UDP-glucose:NAD+ 6-oxidoreductase (MNXR24865_i), EC 1.1.1.22
   H2O + UDP-D-glucose(2-) + 2 NAD(+) <=> 3 H(+) + 2 NADH(2-) + UDP-alpha-D-glucuronate(3-)  (intracellular)
   Genes: Slin_3526 or MetaCyc_GHKB_3551_MONOMER

9. L-Gulono-1,4-lactone lactonohydrolase (MNXR5652_i), EC 3.1.1.17, 3.1.1.25
   H2O + L-gulono-1,4-lactone <=> H(+) + L-gulonate  (intracellular)
   Genes: Slin_0076 or Slin_2519 or Slin_3203 or MetaCyc_GHKB_2535_MONOMER or MetaCyc_GHKB_3228_MONOMER